Cardiolipin Biosynthesis CL(8:0/18:2(9Z,11Z)/22:0/24:0) (SMP0241874)

Organism: Homo sapiens
Category: Metabolite Pathway / Metabolic

Description
Cardiolipin (CL) is an important component of the inner mitochondrial membrane where it constitutes about 20% of the total lipid composition. It is essential for the optimal function of numerous enzymes that are involved in mitochondrial energy metabolism (Wikipedia). Cardiolipin biosynthesis occurs mainly in the mitochondria, but there also exists an alternative synthesis route for CDP-diacylglycerol that takes place in the endoplasmic reticulum. This second route may supplement this pathway. All membrane-localized enzymes are coloured dark green in the image. First, dihydroxyacetone phosphate (or glycerone phosphate) from glycolysis is used by the cytosolic enzyme glycerol-3-phosphate dehydrogenase [NAD(+)] to synthesize sn-glycerol 3-phosphate. Second, the mitochondrial outer membrane enzyme glycerol-3-phosphate acyltransferase esterifies an acyl-group to the sn-1 position of sn-glycerol 3-phosphate to form 1-acyl-sn-glycerol 3-phosphate (lysophosphatidic acid or LPA). Third, the enzyme 1-acyl-sn-glycerol-3-phosphate acyltransferase converts LPA into phosphatidic acid (PA or 1,2-diacyl-sn-glycerol 3-phosphate) by esterifying an acyl-group to the sn-2 position of the glycerol backbone. PA is then transferred to the inner mitochondrial membrane to continue cardiolipin synthesis. Fourth, magnesium-dependent phosphatidate cytidylyltransferase catalyzes the conversion of PA into CDP-diacylglycerol. Fifth, CDP-diacylglycerol--glycerol-3-phosphate 3-phosphatidyltransferase synthesizes phosphatidylglycerophosphate (PGP). Sixth, phosphatidylglycerophosphatase and protein-tyrosine phosphatase dephosphorylates PGP to form phosphatidylglycerol (PG). Last, cardiolipin synthase catalyzes the synthesis of cardiolipin by transferring a phosphatidyl group from a second CDP-diacylglycerol to PG. It requires a divalent metal cation cofactor.

Proteins
Glycerol-3-phosphate dehydrogenase [NAD(+)], cytoplasmic (GPD1, P21695); 1-Acyl-sn-glycerol-3-phosphate acyltransferase epsilon (AGPAT5, Q9NUQ2); Phosphatidate cytidylyltransferase 2 (CDS2, O95674); CDP-diacylglycerol--glycerol-3-phosphate 3-phosphatidyltransferase, mitochondrial (PGS1, Q32NB8); Phosphatidylglycerophosphatase and protein-tyrosine phosphatase 1 (PTPMT1, Q8WUK0); Cardiolipin synthase (CRLS1, Q9UJA2); Glycerol-3-phosphate acyltransferase

Genes in the diagram
GPAM

Metabolites
(9Z,11Z)-Octadecadienoyl-CoA; CDP-DG(22:0/24:0); Coenzyme A; Cytidine monophosphate; Cytidine triphosphate; Dihydroxyacetone phosphate; Glycerol 3-phosphate; Hydrogen Ion; LysoPA(8:0/0:0); NAD; NADH; Octanoyl-CoA; PG(16:0/16:0); Phosphate; Pyrophosphate; Water

Reactions among these elements
1. Dihydroxyacetone phosphate + NADH => Glycerol 3-phosphate + NAD; enzyme: Glycerol-3-phosphate dehydrogenase [NAD(+)], cytoplasmic (GPD1)
2. Octanoyl-CoA + Glycerol 3-phosphate => Coenzyme A + LysoPA(8:0/0:0); enzyme: Glycerol-3-phosphate acyltransferase (GPAM)

References
PMID 16678169, PMID 21173190, PMID 22409430, PMID 18238778, PMID 24549054, PMID 7772607, PMID 14702039, PMID 17974005